A KEGG organism pathway
Organism: Francisella tularensis subsp. holarctica FTNF002-00 (Prokaryotes > Bacteria > other Gammaproteobacteria > Francisella)
Derived from the reference map by orthology, which does not show that the pathway is active here.

[Reactions]
* 3-Oxoadipyl-CoA => Succinyl-CoA + Acetyl-CoA. Succinyl-CoA + Acetyl-CoA <=> CoA + 3-Oxoadipyl-CoA (R00829, EC 2.3.1.16). Catalysed by acetyl-CoA acyltransferase: FTA_0617.
* 3-Hydroxypimeloyl-CoA => 3-Oxopimeloyl-CoA. 3-Hydroxypimeloyl-CoA + NAD+ <=> 3-Oxopimeloyl-CoA + NADH + H+ (R05305, EC 1.1.1.35). Catalysed by 3-hydroxyacyl-CoA dehydrogenase: FTA_0618.
* 3-Oxopimeloyl-CoA => Glutaryl-CoA. 3-Oxopimeloyl-CoA + CoA <=> Glutaryl-CoA + Acetyl-CoA (R05586, EC 2.3.1.16). Catalysed by acetyl-CoA acyltransferase: FTA_0617.
* Acetoacetyl-CoA => Acetyl-CoA. 2 Acetyl-CoA <=> CoA + Acetoacetyl-CoA (R00238, EC 2.3.1.16). Catalysed by acetyl-CoA acyltransferase: FTA_0617.

Name of this pathway: Benzoate degradation - Francisella tularensis subsp. holarctica FTNF002-00
KEGG pathway fta00362
Class: Metabolism > Xenobiotics biodegradation and metabolism
